# Cardiolipin Biosynthesis CL(16:1(9Z)/18:2(9Z,12Z)/18:1(9Z)/18:1(11Z)) (SMP0027744, PW028621)

Organism: Homo sapiens
Category: Metabolite Pathway / Metabolic

## Description
Cardiolipin (CL) is an important component of the inner mitochondrial membrane where it constitutes about 20% of the total lipid composition. It is essential for the optimal function of numerous enzymes that are involved in mitochondrial energy metabolism. (Wikipedia) Cardiolipin biosynthesis occurs mainly in the mitochondria, but there also exists an alternative synthesis route for CDP-diacylglycerol that takes place in the endoplasmic reticulum. This second route may supplement this pathway. All membrane-localized enzymes are coloured dark green in the image. First, dihydroxyacetone phosphate (or glycerone phosphate) from glycolysis is used by the cytosolic enzyme glycerol-3-phosphate dehydrogenase [NAD(+)] to synthesize sn-glycerol 3-phosphate. Second, the mitochondrial outer membrane enzyme glycerol-3-phosphate acyltransferase esterifies an acyl-group to the sn-1 position of sn-glycerol 3-phosphate to form 1-acyl-sn-glycerol 3-phosphate (lysophosphatidic acid or LPA). Third, the enzyme 1-acyl-sn-glycerol-3-phosphate acyltransferase converts LPA into phosphatidic acid (PA or 1,2-diacyl-sn-glycerol 3-phosphate) by esterifying an acyl-group to the sn-2 position of the glycerol backbone. PA is then transferred to the inner mitochondrial membrane to continue cardiolipin synthesis. Fourth, magnesium-dependent phosphatidate cytidylyltransferase catalyzes the conversion of PA into CDP-diacylglycerol. Fifth, CDP-diacylglycerol--glycerol-3-phosphate 3-phosphatidyltransferase synthesizes phosphatidylglycerophosphate (PGP). Sixth, phosphatidylglycerophosphatase and protein-tyrosine phosphatase dephosphorylates PGP to form phosphatidylglycerol (PG). Last, cardiolipin synthase catalyzes the synthesis of cardiolipin by transferring a phosphatidyl group from a second CDP-diacylglycerol to PG. It requires a divalent metal cation cofactor.

## Steps
1. NADH + Dihydroxyacetone phosphate + Hydrogen Ion => NAD + Glycerol 3-phosphate; enzyme: Glycerol-3-phosphate dehydrogenase [NAD(+)], cytoplasmic (GPD1)
2. Palmitoleyl-CoA + Glycerol 3-phosphate => Coenzyme A + LPA(16:1(9Z)/0:0); enzyme: Glycerol-3-phosphate acyltransferase 1, mitochondrial (GPAM)
3. Linoleoyl-CoA + LPA(16:1(9Z)/0:0) => Coenzyme A + PA(16:1(9Z)/18:2(9Z,12Z)); enzyme: 1-acyl-sn-glycerol-3-phosphate acyltransferase epsilon (AGPAT5)
4. PA(16:1(9Z)/18:2(9Z,12Z)) + Cytidine triphosphate => Pyrophosphate + CDP-DG(16:1(9Z)/18:2(9Z,12Z)); enzyme: Phosphatidate cytidylyltransferase 2 (CDS2); EC 2.7.7.41
5. CDP-DG(16:1(9Z)/18:2(9Z,12Z)) + Glycerol 3-phosphate => Cytidine monophosphate + PGP(16:1(9Z)/18:2(9Z,12Z)); enzyme: CDP-diacylglycerol--glycerol-3-phosphate 3-phosphatidyltransferase, mitochondrial (PGS1); EC 2.7.8.5
6. Water + PGP(16:1(9Z)/18:2(9Z,12Z)) => PG(16:1(9Z)/18:2(9Z,12Z)) + Phosphate; enzyme: Phosphatidylglycerophosphatase and protein-tyrosine phosphatase 1 (PTPMT1)
7. CDP-DG(18:1(9Z)/18:1(11Z)) + PG(16:1(9Z)/18:2(9Z,12Z)) => Cytidine monophosphate + CL(16:1(9Z)/18:2(9Z,12Z)/18:1(9Z)/18:1(11Z)); enzyme: Cardiolipin synthase (CRLS1)

## Linked pathways
Glycolysis via Dihydroxyacetone phosphate

## Proteins
Phosphatidate cytidylyltransferase 2 (CDS2, O95674); Cardiolipin synthase (CRLS1, Q9UJA2); CDP-diacylglycerol--glycerol-3-phosphate 3-phosphatidyltransferase, mitochondrial (PGS1, Q32NB8); Glycerol-3-phosphate acyltransferase 1, mitochondrial (GPAM, Q9HCL2); Glycerol-3-phosphate dehydrogenase [NAD(+)], cytoplasmic (GPD1, P21695); Phosphatidylglycerophosphatase and protein-tyrosine phosphatase 1 (PTPMT1, Q8WUK0); 1-acyl-sn-glycerol-3-phosphate acyltransferase epsilon (AGPAT5, Q9NUQ2)

## Metabolites
CDP-DG(16:1(9Z)/18:2(9Z,12Z)); CDP-DG(18:1(9Z)/18:1(11Z)); CL(16:1(9Z)/18:2(9Z,12Z)/18:1(9Z)/18:1(11Z)); Coenzyme A; Cytidine monophosphate; Cytidine triphosphate; Dihydroxyacetone phosphate; Glycerol 3-phosphate; Hydrogen Ion; LPA(16:1(9Z)/0:0); Linoleoyl-CoA; NAD; NADH; PA(16:1(9Z)/18:2(9Z,12Z)); PG(16:1(9Z)/18:2(9Z,12Z)); PGP(16:1(9Z)/18:2(9Z,12Z)); Palmitoleyl-CoA; Phosphate; Pyrophosphate; Water

## References
PMID 16678169, PMID 21173190, PMID 22409430, PMID 18238778, PMID 16460752, PMID 24549054, PMID 7772607, PMID 14702039, PMID 17974005